Diaphorobacter-nitroreducens (paromita98/RECONSTRUCTION-OF-GENOME-SCALE-METABOLIC-MODEL): fatty acid biosynthesis initiation (type I)
Organism: Diaphorobacter nitroreducens
35 reactions and 24 genes.

reaction | equation | compartment | EC | gene rule | PMID
rxn00533_c0: Acetyl-CoA:carbon-dioxide ligase (ADP-forming) | ATP + H2CO3 + Acetyl-CoA → Phosphate + H+ + ADP + Malonyl-CoA | cytosol | 6.4.1.2 | (NZ_CP016278_1_1070731_1069202 or NZ_CP016278_1_3333368_3331914 or NZ_CP016278_1_3746194_3747792 or NZ_CP016278_1_599699_600649) and NZ_CP016278_1_181533_180691 | -
rxn05465_c0: Malonyl-CoA:[acyl-carrier-protein] S-malonyltransferase | Malonyl-CoA + ACP → CoA + Malonyl-acyl-carrierprotein- | cytosol | 2.3.1.86 | NZ_CP016278_1_2143657_2142218 or NZ_CP016278_1_2519788_2518397 or NZ_CP016278_1_291452_293074 or NZ_CP016278_1_3121059_3119557 or NZ_CP016278_1_3744512_3746128 or NZ_CP016278_1_676449_678056 | -
rxn05343_c0: Octanoyl-[acyl-carrier protein]:malonyl-[acyl-carrier-protein] C-acyltransferase (decarboxylating) | H+ + Octanoyl-ACP + Malonyl-acyl-carrierprotein- → CO2 + 3-oxodecanoyl-acp + ACP | cytosol | 2.3.1.180 | NZ_CP016278_1_129987_130961 or NZ_CP016278_1_133138_134355 or NZ_CP016278_1_1539535_1540794 or NZ_CP016278_1_2143657_2142218 or NZ_CP016278_1_2519788_2518397 or NZ_CP016278_1_2683407_2682199 or NZ_CP016278_1_291452_293074 or NZ_CP016278_1_3121059_3119557 or NZ_CP016278_1_3744512_3746128 or NZ_CP016278_1_676449_678056 | -
rxn05338_c0: (3R)-3-Hydroxydecanoyl-[acyl-carrier-protein]:NADP+ oxidoreductase | H+ + NADPH + 3-oxodecanoyl-acp → NADP + (R)-3-Hydroxydecanoyl-[acyl-carrier protein] | cytosol | 2.3.1.86 | NZ_CP016278_1_131972_132709 or NZ_CP016278_1_2143657_2142218 or NZ_CP016278_1_2519788_2518397 or NZ_CP016278_1_291452_293074 or NZ_CP016278_1_3121059_3119557 or NZ_CP016278_1_3744512_3746128 or NZ_CP016278_1_676449_678056 | -
rxn05333_c0: (3R)-3-Hydroxybutanoyl-[acyl-carrier-protein] hydro-lyase | (R)-3-Hydroxydecanoyl-[acyl-carrier protein] ⇌ H2O + (2E)-Decenoyl-[acp] | cytosol | 2.3.1.86 | NZ_CP016278_1_1669303_1668869 or NZ_CP016278_1_2143657_2142218 or NZ_CP016278_1_2519788_2518397 or NZ_CP016278_1_2683943_2683434 or NZ_CP016278_1_291452_293074 or NZ_CP016278_1_3121059_3119557 or NZ_CP016278_1_3744512_3746128 or NZ_CP016278_1_676449_678056 | -
rxn05327_c0: Decanoyl-[acyl-carrier protein]:malonyl-CoA C-acyltransferase(decarboxylating, oxoacyl- and enoyl-reducing) | H+ + NADH + (2E)-Decenoyl-[acp] → NAD + Decanoyl-ACP | cytosol | 2.3.1.86 | NZ_CP016278_1_2143657_2142218 or NZ_CP016278_1_2519788_2518397 or NZ_CP016278_1_291452_293074 or NZ_CP016278_1_3121059_3119557 or NZ_CP016278_1_3744512_3746128 or NZ_CP016278_1_676449_678056 or NZ_CP016278_1_863707_862931 | -
rxn05348_c0: Decanoyl-[acyl-carrier protein]:malonyl-[acyl-carrier-protein] C-acyltransferase (decarboxylating) | H+ + Decanoyl-ACP + Malonyl-acyl-carrierprotein- → CO2 + 3-oxododecanoyl-acp + ACP | cytosol | 2.3.1.180 | NZ_CP016278_1_129987_130961 or NZ_CP016278_1_133138_134355 or NZ_CP016278_1_1539535_1540794 or NZ_CP016278_1_2143657_2142218 or NZ_CP016278_1_2519788_2518397 or NZ_CP016278_1_2683407_2682199 or NZ_CP016278_1_291452_293074 or NZ_CP016278_1_3121059_3119557 or NZ_CP016278_1_3744512_3746128 or NZ_CP016278_1_676449_678056 | -
rxn05340_c0: (3R)-3-Hydroxydodecanoyl-[acyl-carrier-protein]:NADP+ oxidoreductase | NADP + D-3-Hydroxydodecanoyl-[acp] ⇌ H+ + NADPH + 3-oxododecanoyl-acp | cytosol | 2.3.1.86 | NZ_CP016278_1_131972_132709 or NZ_CP016278_1_2143657_2142218 or NZ_CP016278_1_2519788_2518397 or NZ_CP016278_1_291452_293074 or NZ_CP016278_1_3121059_3119557 or NZ_CP016278_1_3744512_3746128 or NZ_CP016278_1_676449_678056 | -
rxn05349_c0: acetyl-CoA:[acyl-carrier-protein] S-acetyltransferase | Acetyl-CoA + ACP ⇌ CoA + Acetyl-ACP | cytosol | 2.3.1.38 | (NZ_CP016278_1_1929477_1919632 or NZ_CP016278_1_1932855_1926496 or NZ_CP016278_1_1939452_1929874) and (NZ_CP016278_1_1942721_1939569 or NZ_CP016278_1_1950698_1947528) | -
rxn05347_c0: Acyl-[acyl-carrier-protein]:malonyl-[acyl-carrier-protein] C-acyltransferase (decarboxylating) | H+ + Malonyl-acyl-carrierprotein- + Acetyl-ACP → CO2 + Acetoacetyl-ACP + ACP | cytosol | 2.3.1.180 | NZ_CP016278_1_129987_130961 or NZ_CP016278_1_133138_134355 or NZ_CP016278_1_1539535_1540794 or NZ_CP016278_1_2143657_2142218 or NZ_CP016278_1_2519788_2518397 or NZ_CP016278_1_2683407_2682199 or NZ_CP016278_1_291452_293074 or NZ_CP016278_1_3121059_3119557 or NZ_CP016278_1_3744512_3746128 or NZ_CP016278_1_676449_678056 | -
rxn05339_c0: (3R)-3-Hydroxybutanoyl-[acyl-carrier protein]:NADP+ oxidoreductase | NADP + (R)-3-Hydroxybutanoyl-[acyl-carrier protein] ⇌ H+ + NADPH + Acetoacetyl-ACP | cytosol | 2.3.1.86 | NZ_CP016278_1_131972_132709 or NZ_CP016278_1_2143657_2142218 or NZ_CP016278_1_2519788_2518397 or NZ_CP016278_1_291452_293074 or NZ_CP016278_1_3121059_3119557 or NZ_CP016278_1_3744512_3746128 or NZ_CP016278_1_676449_678056 | -
rxn05356_c0: Decanoyl-[acyl-carrier protein]:malonyl-CoA C-acyltransferase(decarboxylating, oxoacyl- and enoyl-reducing and thioester-hydrolysing) | H+ + NADPH + (2E)-Decenoyl-[acp] → NADP + Decanoyl-ACP | cytosol | 2.3.1.86, 2.3.1.85 | NZ_CP016278_1_2143657_2142218 or NZ_CP016278_1_2519788_2518397 or NZ_CP016278_1_291452_293074 or NZ_CP016278_1_3121059_3119557 or NZ_CP016278_1_3744512_3746128 or NZ_CP016278_1_676449_678056 | -
rxn05344_c0: Tetradecanoyl-[acyl-carrier protein]:malonyl-[acyl-carrier-protein] C-acyltransferase (decarboxylating) | H+ + Myristoyl-ACP + Malonyl-acyl-carrierprotein- → CO2 + 3-oxohexadecanoyl-acp + ACP | cytosol | 2.3.1.180 | NZ_CP016278_1_129987_130961 or NZ_CP016278_1_133138_134355 or NZ_CP016278_1_1539535_1540794 or NZ_CP016278_1_2143657_2142218 or NZ_CP016278_1_2519788_2518397 or NZ_CP016278_1_2683407_2682199 or NZ_CP016278_1_291452_293074 or NZ_CP016278_1_3121059_3119557 or NZ_CP016278_1_3744512_3746128 or NZ_CP016278_1_676449_678056 | -
rxn05336_c0: (3R)-3-Hydroxypalmitoyl-[acyl-carrier-protein]:NADP+ oxidoreductase | NADP + R-3-hydroxypalmitoyl-acyl-carrierprotein- ⇌ H+ + NADPH + 3-oxohexadecanoyl-acp | cytosol | 2.3.1.86 | NZ_CP016278_1_131972_132709 or NZ_CP016278_1_2143657_2142218 or NZ_CP016278_1_2519788_2518397 or NZ_CP016278_1_291452_293074 or NZ_CP016278_1_3121059_3119557 or NZ_CP016278_1_3744512_3746128 or NZ_CP016278_1_676449_678056 | -
rxn05345_c0: dodecanoyl-[acyl-carrier-protein]:malonyl-[acyl-carrier-protein] C-acyltransferase (decarboxylating) | H+ + Dodecanoyl-ACP + Malonyl-acyl-carrierprotein- → CO2 + 3-oxotetradecanoyl-acp + ACP | cytosol | 2.3.1.180 | NZ_CP016278_1_129987_130961 or NZ_CP016278_1_133138_134355 or NZ_CP016278_1_1539535_1540794 or NZ_CP016278_1_2143657_2142218 or NZ_CP016278_1_2519788_2518397 or NZ_CP016278_1_2683407_2682199 or NZ_CP016278_1_291452_293074 or NZ_CP016278_1_3121059_3119557 or NZ_CP016278_1_3744512_3746128 or NZ_CP016278_1_676449_678056 | -
rxn05342_c0: (3R)-3-Hydroxytetradecanoyl-[acyl-carrier-protein]:NADP+ oxidoreductase | NADP + HMA ⇌ H+ + NADPH + 3-oxotetradecanoyl-acp | cytosol | 2.3.1.86 | NZ_CP016278_1_131972_132709 or NZ_CP016278_1_2143657_2142218 or NZ_CP016278_1_2519788_2518397 or NZ_CP016278_1_291452_293074 or NZ_CP016278_1_3121059_3119557 or NZ_CP016278_1_3744512_3746128 or NZ_CP016278_1_676449_678056 | -
rxn05346_c0: butyryl-[acyl-carrier protein]:malonyl-[acyl-carrier-protein] C-acyltransferase (decarboxylating) | H+ + Butyryl-ACP + Malonyl-acyl-carrierprotein- → CO2 + 3-Oxohexanoyl-[acp] + ACP | cytosol | 2.3.1.180 | NZ_CP016278_1_129987_130961 or NZ_CP016278_1_133138_134355 or NZ_CP016278_1_1539535_1540794 or NZ_CP016278_1_2143657_2142218 or NZ_CP016278_1_2519788_2518397 or NZ_CP016278_1_2683407_2682199 or NZ_CP016278_1_291452_293074 or NZ_CP016278_1_3121059_3119557 or NZ_CP016278_1_3744512_3746128 or NZ_CP016278_1_676449_678056 | -
rxn05337_c0: (3R)-3-Hydroxyhexanoyl-[acyl-carrier-protein]:NADP+ oxidoreductase | NADP + D-3-Hydroxyhexanoyl-[acp] ⇌ H+ + NADPH + 3-Oxohexanoyl-[acp] | cytosol | 2.3.1.86 | NZ_CP016278_1_131972_132709 or NZ_CP016278_1_2143657_2142218 or NZ_CP016278_1_2519788_2518397 or NZ_CP016278_1_291452_293074 or NZ_CP016278_1_3121059_3119557 or NZ_CP016278_1_3744512_3746128 or NZ_CP016278_1_676449_678056 | -
rxn05350_c0: hexanoyl-[acyl-carrier protein]:malonyl-[acyl-carrier-protein] C-acyltransferase (decarboxylating) | H+ + Hexanoyl-ACP + Malonyl-acyl-carrierprotein- → CO2 + 3-oxooctanoyl-acp + ACP | cytosol | 2.3.1.180 | NZ_CP016278_1_129987_130961 or NZ_CP016278_1_133138_134355 or NZ_CP016278_1_1539535_1540794 or NZ_CP016278_1_2143657_2142218 or NZ_CP016278_1_2519788_2518397 or NZ_CP016278_1_2683407_2682199 or NZ_CP016278_1_291452_293074 or NZ_CP016278_1_3121059_3119557 or NZ_CP016278_1_3744512_3746128 or NZ_CP016278_1_676449_678056 | -
rxn05341_c0: (3R)-3-Hydroxyoctanoyl-[acyl-carrier-protein]:NADP+ oxidoreductase | NADP + (R)-3-Hydroxyoctanoyl-[acyl-carrier protein] ⇌ H+ + NADPH + 3-oxooctanoyl-acp | cytosol | 2.3.1.86 | NZ_CP016278_1_131972_132709 or NZ_CP016278_1_2143657_2142218 or NZ_CP016278_1_2519788_2518397 or NZ_CP016278_1_291452_293074 or NZ_CP016278_1_3121059_3119557 or NZ_CP016278_1_3744512_3746128 or NZ_CP016278_1_676449_678056 | -
rxn05322_c0: Butyryl-[acyl-carrier protein]:malonyl-CoA C-acyltransferase(decarboxylating, oxoacyl- and enoyl-reducing) | H+ + NADH + But-2-enoyl-[acyl-carrier protein] → NAD + Butyryl-ACP | cytosol | 2.3.1.86 | NZ_CP016278_1_2143657_2142218 or NZ_CP016278_1_2519788_2518397 or NZ_CP016278_1_291452_293074 or NZ_CP016278_1_3121059_3119557 or NZ_CP016278_1_3744512_3746128 or NZ_CP016278_1_676449_678056 or NZ_CP016278_1_863707_862931 | -
rxn05324_c0: Dodecanoyl-[acyl-carrier protein]:malonyl-CoA C-acyltransferase(decarboxylating, oxoacyl- and enoyl-reducing) | H+ + NADH + (2E)-Dodecenoyl-[acp] → NAD + Dodecanoyl-ACP | cytosol | 2.3.1.86 | NZ_CP016278_1_2143657_2142218 or NZ_CP016278_1_2519788_2518397 or NZ_CP016278_1_291452_293074 or NZ_CP016278_1_3121059_3119557 or NZ_CP016278_1_3744512_3746128 or NZ_CP016278_1_676449_678056 or NZ_CP016278_1_863707_862931 | -
rxn05330_c0: (3R)-3-Hydroxybutanoyl-[acyl-carrier-protein] hydro-lyase | D-3-Hydroxyhexanoyl-[acp] ⇌ H2O + (2E)-Hexenoyl-[acp] | cytosol | 2.3.1.86 | NZ_CP016278_1_1669303_1668869 or NZ_CP016278_1_2143657_2142218 or NZ_CP016278_1_2519788_2518397 or NZ_CP016278_1_2683943_2683434 or NZ_CP016278_1_291452_293074 or NZ_CP016278_1_3121059_3119557 or NZ_CP016278_1_3744512_3746128 or NZ_CP016278_1_676449_678056 | -
rxn05326_c0: Hexanoyl-[acyl-carrier protein]:malonyl-CoA C-acyltransferase(decarboxylating, oxoacyl- and enoyl-reducing) | H+ + NADH + (2E)-Hexenoyl-[acp] → NAD + Hexanoyl-ACP | cytosol | 2.3.1.86 | NZ_CP016278_1_2143657_2142218 or NZ_CP016278_1_2519788_2518397 or NZ_CP016278_1_291452_293074 or NZ_CP016278_1_3121059_3119557 or NZ_CP016278_1_3744512_3746128 or NZ_CP016278_1_676449_678056 or NZ_CP016278_1_863707_862931 | -
rxn05357_c0: Hexanoyl-[acyl-carrier protein]:oxoacyl- and enoyl-reducing and thioester-hydrolysing) | H+ + NADPH + (2E)-Hexenoyl-[acp] → NADP + Hexanoyl-ACP | cytosol | 2.3.1.86, 2.3.1.85 | NZ_CP016278_1_2143657_2142218 or NZ_CP016278_1_2519788_2518397 or NZ_CP016278_1_291452_293074 or NZ_CP016278_1_3121059_3119557 or NZ_CP016278_1_3744512_3746128 or NZ_CP016278_1_676449_678056 | -
rxn05332_c0: (3R)-3-Hydroxypalmitoyl-[acyl-carrier-protein] hydro-lyase | R-3-hydroxypalmitoyl-acyl-carrierprotein- ⇌ H2O + (2E)-Hexadecenoyl-[acp] | cytosol | 2.3.1.86 | NZ_CP016278_1_1669303_1668869 or NZ_CP016278_1_2143657_2142218 or NZ_CP016278_1_2519788_2518397 or NZ_CP016278_1_2683943_2683434 or NZ_CP016278_1_291452_293074 or NZ_CP016278_1_3121059_3119557 or NZ_CP016278_1_3744512_3746128 or NZ_CP016278_1_676449_678056 | -
rxn05328_c0: Hexadecanoyl-[acyl-carrier protein]:malonyl-CoA C-acyltransferase(decarboxylating, oxoacyl- and enoyl-reducing) | H+ + NADH + (2E)-Hexadecenoyl-[acp] → NAD + hexadecanoyl-acp | cytosol | 2.3.1.86 | NZ_CP016278_1_2143657_2142218 or NZ_CP016278_1_2519788_2518397 or NZ_CP016278_1_291452_293074 or NZ_CP016278_1_3121059_3119557 or NZ_CP016278_1_3744512_3746128 or NZ_CP016278_1_676449_678056 or NZ_CP016278_1_863707_862931 | -
rxn05354_c0: Hexadecanoyl-[acyl-carrier protein:malonyl-CoA C-acyltransferase(decarboxylating, oxoacyl- and enoyl-reducing and thioester-hydrolysing) | H+ + NADPH + (2E)-Hexadecenoyl-[acp] → NADP + hexadecanoyl-acp | cytosol | 2.3.1.86, 2.3.1.85 | NZ_CP016278_1_2143657_2142218 or NZ_CP016278_1_2519788_2518397 or NZ_CP016278_1_291452_293074 or NZ_CP016278_1_3121059_3119557 or NZ_CP016278_1_3744512_3746128 or NZ_CP016278_1_676449_678056 | -
rxn05334_c0: (3R)-3-Hydroxybutanoyl-[acyl-carrier-protein] hydro-lyase | (R)-3-Hydroxyoctanoyl-[acyl-carrier protein] → H2O + (2E)-Octenoyl-[acp] | cytosol | 2.3.1.86 | NZ_CP016278_1_1669303_1668869 or NZ_CP016278_1_2143657_2142218 or NZ_CP016278_1_2519788_2518397 or NZ_CP016278_1_2683943_2683434 or NZ_CP016278_1_291452_293074 or NZ_CP016278_1_3121059_3119557 or NZ_CP016278_1_3744512_3746128 or NZ_CP016278_1_676449_678056 | -
rxn05325_c0: Octanoyl-[acyl-carrier protein]:malonyl-CoA C-acyltransferase(decarboxylating, oxoacyl- and enoyl-reducing) | H+ + NADH + (2E)-Octenoyl-[acp] → NAD + Octanoyl-ACP | cytosol | 2.3.1.86 | NZ_CP016278_1_2143657_2142218 or NZ_CP016278_1_2519788_2518397 or NZ_CP016278_1_291452_293074 or NZ_CP016278_1_3121059_3119557 or NZ_CP016278_1_3744512_3746128 or NZ_CP016278_1_676449_678056 or NZ_CP016278_1_863707_862931 | -
rxn05352_c0: Octanoyl-[acyl-carrier protein]:malonyl-CoA C-acyltransferase(decarboxylating, oxoacyl- and enoyl-reducing and thioester-hydrolysing) | H+ + NADPH + (2E)-Octenoyl-[acp] → NADP + Octanoyl-ACP | cytosol | 2.3.1.86, 2.3.1.85 | NZ_CP016278_1_2143657_2142218 or NZ_CP016278_1_2519788_2518397 or NZ_CP016278_1_291452_293074 or NZ_CP016278_1_3121059_3119557 or NZ_CP016278_1_3744512_3746128 or NZ_CP016278_1_676449_678056 | -
rxn05335_c0: (3R)-3-Hydroxypalmitoyl-[acyl-carrier-protein] hydro-lyase | HMA ⇌ H2O + (2E)-Tetradecenoyl-[acp] | cytosol | 2.3.1.86 | NZ_CP016278_1_1669303_1668869 or NZ_CP016278_1_2143657_2142218 or NZ_CP016278_1_2519788_2518397 or NZ_CP016278_1_2683943_2683434 or NZ_CP016278_1_291452_293074 or NZ_CP016278_1_3121059_3119557 or NZ_CP016278_1_3744512_3746128 or NZ_CP016278_1_676449_678056 | -
rxn05323_c0: Tetradecanoyl-[acyl-carrier protein]:malonyl-CoA C-acyltransferase(decarboxylating, oxoacyl- and enoyl-reducing) | H+ + NADH + (2E)-Tetradecenoyl-[acp] → NAD + Myristoyl-ACP | cytosol | 2.3.1.86 | NZ_CP016278_1_2143657_2142218 or NZ_CP016278_1_2519788_2518397 or NZ_CP016278_1_291452_293074 or NZ_CP016278_1_3121059_3119557 or NZ_CP016278_1_3744512_3746128 or NZ_CP016278_1_676449_678056 or NZ_CP016278_1_863707_862931 | -
rxn05351_c0: Tetradecanoyl-[acyl-carrier protein]:malonyl-CoA C-acyltransferase(decarboxylating, oxoacyl- and enoyl-reducing and thioester-hydrolysing) | H+ + NADPH + (2E)-Tetradecenoyl-[acp] → NADP + Myristoyl-ACP | cytosol | 2.3.1.86, 2.3.1.85 | NZ_CP016278_1_2143657_2142218 or NZ_CP016278_1_2519788_2518397 or NZ_CP016278_1_291452_293074 or NZ_CP016278_1_3121059_3119557 or NZ_CP016278_1_3744512_3746128 or NZ_CP016278_1_676449_678056 | -
rxn05355_c0: Dodecanoyl-[acyl-carrier protein]: malonyl-CoA C-acyltransferase(decarboxylating, oxoacyl- and enoyl-reducing and thioester-hydrolysing) | H+ + NADPH + (2E)-Dodecenoyl-[acp] → NADP + Dodecanoyl-ACP | cytosol | 2.3.1.86, 2.3.1.85 | NZ_CP016278_1_2143657_2142218 or NZ_CP016278_1_2519788_2518397 or NZ_CP016278_1_291452_293074 or NZ_CP016278_1_3121059_3119557 or NZ_CP016278_1_3744512_3746128 or NZ_CP016278_1_676449_678056 | -

Genes: NZ_CP016278_1_1070731_1069202, NZ_CP016278_1_3333368_3331914, NZ_CP016278_1_3746194_3747792, NZ_CP016278_1_599699_600649, NZ_CP016278_1_181533_180691, NZ_CP016278_1_2143657_2142218, NZ_CP016278_1_2519788_2518397, NZ_CP016278_1_291452_293074, NZ_CP016278_1_3121059_3119557, NZ_CP016278_1_3744512_3746128, NZ_CP016278_1_676449_678056, NZ_CP016278_1_863707_862931, NZ_CP016278_1_1669303_1668869, NZ_CP016278_1_2683943_2683434, NZ_CP016278_1_131972_132709, NZ_CP016278_1_129987_130961, NZ_CP016278_1_133138_134355, NZ_CP016278_1_1539535_1540794, NZ_CP016278_1_2683407_2682199, NZ_CP016278_1_1929477_1919632, NZ_CP016278_1_1932855_1926496, NZ_CP016278_1_1939452_1929874, NZ_CP016278_1_1942721_1939569, NZ_CP016278_1_1950698_1947528